One subsystem of AGORA 1.03 Bacteroides uniformis ATCC 8492, a genome-scale metabolic model of Bacteroides uniformis ATCC 8492: 42 reactions and 21 genes.

- N-Acetyl-D-muramoyl-L-alanine + H2O => N-Acetyl-D-muramoate + L-alanine in the cytosol. N-acetylmuramoyl-L-alanine amidase (EC 3.5.1.28), encoded by 411479.1.peg.2216.
- L-alanine + ATP + UDP-N-acetylmuramate => ADP + H+ + phosphate + UDP-N-acetylmuramoyl-L-alanine in the cytosol. UDP-N-acetylmuramoyl-L-alanine synthetase (EC 6.3.2.8), encoded by 411479.1.peg.3349.
- ATP + D-Glutamate + UDP-N-acetylmuramoyl-L-alanine => ADP + H+ + phosphate + UDP-N-acetylmuramoyl-L-alanyl-D-glutamate in the cytosol. UDP-N-acetylmuramoyl-L-alanyl-D-glutamate synthetase (EC 6.3.2.9), encoded by 411479.1.peg.3345.
- meso-2,6-Diaminoheptanedioate + ATP + UDP-N-acetylmuramoyl-L-alanyl-D-glutamate => ADP + H+ + phosphate + UDP-N-acetylmuramoyl-L-alanyl-D-gamma-glutamyl-meso-2,6-diaminopimelate in the cytosol. UDP-N-acetylmuramoyl-L-alanyl-D-glutamyl-meso-2,6-diaminopimelate synthetase (EC 6.3.2.13), encoded by 411479.1.peg.3343.
- D-Alanyl-D-alanine + ATP + UDP-N-acetylmuramoyl-L-alanyl-D-gamma-glutamyl-meso-2,6-diaminopimelate => ADP + H+ + phosphate + UDP-N-acetylmuramoyl-L-alanyl-D-glutamyl-meso-2,6-diaminopimeloyl-D-alanyl-D-alanine in the cytosol. UDP-N-acetylmuramoyl-L-alanyl-D-glutamyl-meso-2,6-diaminopimeloyl-D-alanyl-D-alanine synthetase (EC 6.3.2.10), encoded by 411479.1.peg.210 or 411479.1.peg.616.
- Undecaprenyl phosphate + UDP-N-acetylmuramoyl-L-alanyl-D-glutamyl-meso-2,6-diaminopimeloyl-D-alanyl-D-alanine => Undecaprenyl-diphospho-N-acetylmuramoyl-L-alanyl-D-glutamyl-meso-2,6-diaminopimeloyl-D-alanyl-D-alanine + UMP in the cytosol. phospho-N-acetylmuramoyl-pentapeptide-transferase (meso-2,6-diaminopimelate) (EC 2.7.8.13), encoded by 411479.1.peg.3344.
- UDP-N-acetyl-alpha-D-glucosamine(2-) + Undecaprenyl-diphospho-N-acetylmuramoyl-L-alanyl-D-glutamyl-meso-2,6-diaminopimeloyl-D-alanyl-D-alanine => H+ + Undecaprenyl-diphospho-N-acetylmuramoyl-(N-acetylglucosamine)-L-ala-D-glu-meso-2,6-diaminopimeloyl-D-ala-D-ala + UDP in the cytosol. UDP-N-acetylglucosamine-N-acetylmuramyl-(pentapeptide)pyrophosphoryl-undecaprenol N-acetylglucosamine transferase (EC 2.4.1.227), encoded by 411479.1.peg.3348.
- ATP + Ammonium + Undecaprenyl-diphospho-N-acetylmuramoyl-(N-acetylglucosamine)-L-ala-D-glu-meso-2,6-diaminopimeloyl-D-ala-D-ala => ADP + H+ + phosphate + Undecaprenyl-diphospho-N-acetylmuramoyl-(N-acetylglucosamine)-L-alanyl-D-glutaminyl-meso-2,6-diaminopimeloyl-D-alanyl-D-alanine in the cytosol. glutamine synthetase (uaagmda) (EC 6.3.1.2), encoded by 411479.1.peg.3885.
- Peptidoglycan polymer (n-1 subunits) + H+ + Undecaprenyl-diphospho-N-acetylmuramoyl-(N-acetylglucosamine)-L-ala-D-glu-meso-2,6-diaminopimeloyl-D-ala-D-ala => Peptidoglycan polymer (n subunits) + CO2 + Undecaprenyl diphosphate in the cytosol. Peptidoglycan subunit synthesis, no gene assigned.
- H2O + Undecaprenyl diphosphate => H+ + phosphate + Undecaprenyl phosphate in the cytosol. undecaprenyl-diphosphatase, encoded by 411479.1.peg.796.
- UDP-N-acetyl-alpha-D-glucosamine(2-) + Undecaprenyl phosphate => UMP + Undecaprenyl diphospho N-acetyl-glucosamine in the cytosol. UDP-N-acetylglucosamine:undecaprenylphosphate N-acetylglucosamine -1-phosphate transferase, encoded by 411479.1.peg.2347 or 411479.1.peg.2583 or 411479.1.peg.2744 or 411479.1.peg.2891.
- 45 UDP-N-acetyl-D-galactosamine(2-) + 45 UDP-D-glucuronate <=> 45 H+ + teichuronic acid (GlcA + GalNac, 45 repeating unit) + 45 UDP + 45 UMP in the cytosol. teichuronic acid n=45 unlinked GalNAc-GlcA repeated, encoded by 411479.1.peg.1960.
- UDP-N-acetylmuramoyl-L-alanyl-gamma-D-glutamyl-L-lysyl-D-alanyl-D-alanine + Undecaprenyl phosphate => Undecaprenyl-diphospho-N-acetylmuramoyl-L-alanyl-gamma-D-glutamyl-L-lysyl-D-alanyl-D-alanine + UMP in the cytosol. phospho-N-acetylmuramoyl-pentapeptide-transferase (gamma-glutamate) (EC 2.7.8.13), encoded by 411479.1.peg.3344.
- Undecaprenyl-diphospho-N-acetylmuramoyl-L-alanyl-gamma-D-glutamyl-L-lysyl-D-alanyl-D-alanine + UDP-N-acetyl-alpha-D-glucosamine(2-) => H+ + Undecaprenyl-diphospho-N-acetylmuramoyl-(N-acetylglucosamine)-L-alanyl-gamma-D-glutamyl-L-lysyl-D-alanyl-D-alanine + UDP in the cytosol. UDP-N-acetylglucosamine-N-acetylmuramyl-(pentapeptide)pyrophosphoryl-undecaprenol N-acetylglucosamine transferase (EC 2.4.1.227), encoded by 411479.1.peg.3348.
- ATP + Ammonium + Undecaprenyl-diphospho-N-acetylmuramoyl-(N-acetylglucosamine)-L-alanyl-gamma-D-glutamyl-L-lysyl-D-alanyl-D-alanine => ADP + H+ + phosphate + Undecaprenyl-diphospho-N-acetylmuramoyl-(N-acetylglucosamine)-L-alanyl-D-isoglutaminyl-L-lysyl-D-alanyl-D-alanine in the cytosol. glutamine synthetase (uaaGgla) (EC 6.3.1.2, 6.3.5.-), encoded by 411479.1.peg.3885.
- N-Acetyl-beta-D-mannosaminyl-1,4-N-acetyl-D- glucosaminyldiphosphoundecaprenol + 45 CDPglycerol <=> 45 CMP + 45 H+ + Prenol-45n teichoic acid in the cytosol. CDP-glycerol polyglycerophosphate glycerophosphotransferase, encoded by 411479.1.peg.2008.
- 45 D-alanine + 45 ATP + Prenol-45n teichoic acid => 45 AMP + 45 H2O + 45 Diphosphate + Prenol-45n teichoic acid-alanine substituted in the cytosol. D-alanine-polyphosphoribitol ligase, encoded by 411479.1.peg.3485.
- Acetyl-CoA + D-Glucosamine 1-phosphate => N-Acetyl-D-glucosamine 1-phosphate + CoA + H+ in the cytosol. glucosamine-1-phosphate N-acetyltransferase (EC 2.3.1.157, 2.3.1.4), no gene assigned.
- ATP + Ammonium + Undecaprenyl-diphospho-N-acetylmuramoyl-(N-acetylglucosamine)-L-alanyl-D-glutamyl-L-lysyl-D-alanyl-D-alanine => ADP + H+ + phosphate + Undecaprenyl-diphospho-N-acetylmuramoyl-(N-acetylglucosamine)-L-alanyl-D-glutaminyl-L-lysyl-D-alanyl-D-alanine in the cytosol. glutamine synthetase (uaaAgld) (EC 6.3.1.2), encoded by 411479.1.peg.3885.
- D-Glucosamine 1-phosphate <=> D-Glucosamine 6-phosphate in the cytosol. phosphoglucosamine mutase (EC 5.4.2.10), encoded by 411479.10.peg.3185.
- dTDP-4-dehydro-6-deoxy-alpha-D-glucose(2-) => dTDP-4-dehydro-6-deoxy-L-mannose(2-) in the cytosol. DTDP-4-Dehydrorhamnose 3, 5-Epimerase (EC 5.1.3.13), encoded by 411479.1.peg.908.
- 24 CDPglycerol + Diglucosyl-1,2 dimyristoylglycerol <=> 24 CMP + 24 H+ + Myristoyllipoteichoic acid (n=24), linked, unsubstituted in the cytosol. myristoyl-lipoteichoic acid synthesis (n=24), linked, unsubstituted, encoded by 411479.1.peg.2008.
- Myristoyllipoteichoic acid (n=24), linked, unsubstituted + 24 UDP-N-acetyl-alpha-D-glucosamine(2-) <=> 24 H+ + Myristoyllipoteichoic acid (n=24), linked, N-acetyl-D-glucosamine + 24 UDP in the cytosol. myristoyl-lipoteichoic acid synthesis (n=24), linked, N-acetylglucosamine substituted, encoded by 411479.1.peg.2347 or 411479.1.peg.2583 or 411479.1.peg.2744 or 411479.1.peg.2891.
- 24 CDPglycerol + Diglucosyl-1,2 dipalmitoylglycerol <=> 24 CMP + 24 H+ + Palmitoyllipoteichoic acid (n=24), linked, unsubstituted in the cytosol. palmitoyl-lipoteichoic acid synthesis (n=24), linked, unsubstituted, encoded by 411479.1.peg.2008.
- Palmitoyllipoteichoic acid (n=24), linked, unsubstituted + 24 UDP-N-acetyl-alpha-D-glucosamine(2-) <=> 24 H+ + Palmitoyllipoteichoic acid (n=24), linked, N-acetyl-D-glucosamine + 24 UDP in the cytosol. palmitoyl-lipoteichoic acid synthesis (n=24), linked, N-acetylglucosamine substituted, encoded by 411479.1.peg.2347 or 411479.1.peg.2583 or 411479.1.peg.2744 or 411479.1.peg.2891.
- 24 CDPglycerol + Diglucosyl-1,2 distearoylglycerol <=> 24 CMP + 24 H+ + Stearoyllipoteichoic acid (n=24), linked, unsubstituted in the cytosol. stearoyl-lipoteichoic acid synthesis (n=24), linked, unsubstituted, encoded by 411479.1.peg.2008.
- Stearoyllipoteichoic acid (n=24), linked, unsubstituted + 24 UDP-N-acetyl-alpha-D-glucosamine(2-) <=> 24 H+ + Stearoyllipoteichoic acid (n=24), linked, N-acetyl-D-glucosamine + 24 UDP in the cytosol. stearoyl-lipoteichoic acid synthesis (n=24), linked, N-acetylglucosamine substituted, encoded by 411479.1.peg.2347 or 411479.1.peg.2583 or 411479.1.peg.2744 or 411479.1.peg.2891.
- 24 CDPglycerol + Diglucosyl-1,2 dianteisopentadecanoylglycerol <=> Anteisopentadecanoyllipoteichoic acid (n=24), linked, unsubstituted + 24 CMP + 24 H+ in the cytosol. anteisopentadecanoyl-lipoteichoic acid synthesis (n=24), linked, unsubstituted, encoded by 411479.1.peg.2008.
- Anteisopentadecanoyllipoteichoic acid (n=24), linked, unsubstituted + 24 UDP-N-acetyl-alpha-D-glucosamine(2-) <=> Anteisopentadecanoyllipoteichoic acid (n=24), linked, N-acetyl-D-glucosamine + 24 H+ + 24 UDP in the cytosol. anteisopentadecanoyl-lipoteichoic acid synthesis (n=24), linked, N-acetylglucosamine substituted, encoded by 411479.1.peg.2347 or 411479.1.peg.2583 or 411479.1.peg.2744 or 411479.1.peg.2891.
- 24 CDPglycerol + Diglucosyl-1,2 dianteisoheptadecanoylglycerol <=> Anteisoheptadecanoyllipoteichoic acid (n=24), linked, unsubstituted + 24 CMP + 24 H+ in the cytosol. anteisoheptadecanoyl-lipoteichoic acid synthesis (n=24), linked, unsubstituted, encoded by 411479.1.peg.2008.
- Anteisoheptadecanoyllipoteichoic acid (n=24), linked, unsubstituted + 24 UDP-N-acetyl-alpha-D-glucosamine(2-) <=> Anteisoheptadecanoyllipoteichoic acid (n=24), linked, N-acetyl-D-glucosamine + 24 H+ + 24 UDP in the cytosol. anteisoheptadecanoyl-lipoteichoic acid synthesis (n=24), linked, N-acetylglucosamine substituted, encoded by 411479.1.peg.2347 or 411479.1.peg.2583 or 411479.1.peg.2744 or 411479.1.peg.2891.
- 24 CDPglycerol + Diglucosyl-1,2 diisotetradecanoylglycerol <=> 24 CMP + 24 H+ + Isotetradecanoyllipoteichoic acid (n=24), linked, unsubstituted in the cytosol. isotetradecanoyl-lipoteichoic acid synthesis (n=24), linked, unsubstituted, encoded by 411479.1.peg.2008.
- Isotetradecanoyllipoteichoic acid (n=24), linked, unsubstituted + 24 UDP-N-acetyl-alpha-D-glucosamine(2-) <=> 24 H+ + Isotetradecanoyllipoteichoic acid (n=24), linked, N-acetyl-D-glucosamine + 24 UDP in the cytosol. isotetradecanoyl-lipoteichoic acid synthesis (n=24), linked, N-acetylglucosamine substituted, encoded by 411479.1.peg.2347 or 411479.1.peg.2583 or 411479.1.peg.2744 or 411479.1.peg.2891.
- 24 CDPglycerol + Diglucosyl-1,2 diisopentadecanoylglycerol <=> 24 CMP + 24 H+ + Isopentadecanoyllipoteichoic acid (n=24), linked, unsubstituted in the cytosol. isopentadecanoyl-lipoteichoic acid synthesis (n=24), linked, unsubstituted, encoded by 411479.1.peg.2008.
- Isopentadecanoyllipoteichoic acid (n=24), linked, unsubstituted + 24 UDP-N-acetyl-alpha-D-glucosamine(2-) <=> 24 H+ + Isopentadecanoyllipoteichoic acid (n=24), linked, N-acetyl-D-glucosamine + 24 UDP in the cytosol. isopentadecanoyl-lipoteichoic acid synthesis (n=24), linked, N-acetylglucosamine substituted, encoded by 411479.1.peg.2347 or 411479.1.peg.2583 or 411479.1.peg.2744 or 411479.1.peg.2891.
- 24 CDPglycerol + Diglucosyl-1,2 diisohexadecanoylglycerol <=> 24 CMP + 24 H+ + Isohexadecanoyllipoteichoic acid (n=24), linked, unsubstituted in the cytosol. isohexadecanoyl-lipoteichoic acid synthesis (n=24), linked, unsubstituted, encoded by 411479.1.peg.2008.
- Isohexadecanoyllipoteichoic acid (n=24), linked, unsubstituted + 24 UDP-N-acetyl-alpha-D-glucosamine(2-) <=> 24 H+ + Isohexadecanoyllipoteichoic acid (n=24), linked, N-acetyl-D-glucosamine + 24 UDP in the cytosol. isohexadecanoyl-lipoteichoic acid synthesis (n=24), linked, N-acetylglucosamine substituted, encoded by 411479.1.peg.2347 or 411479.1.peg.2583 or 411479.1.peg.2744 or 411479.1.peg.2891.
- 24 CDPglycerol + Diglucosyl-1,2 diisoheptadecanoylglycerol <=> 24 CMP + 24 H+ + Isoheptadecanoyllipoteichoic acid (n=24), linked, unsubstituted in the cytosol. isoheptadecanoyl-lipoteichoic acid synthesis (n=24), linked, unsubstituted, encoded by 411479.1.peg.2008.
- Isoheptadecanoyllipoteichoic acid (n=24), linked, unsubstituted + 24 UDP-N-acetyl-alpha-D-glucosamine(2-) <=> 24 H+ + Isoheptadecanoyllipoteichoic acid (n=24), linked, N-acetyl-D-glucosamine + 24 UDP in the cytosol. isoheptadecanoyl-lipoteichoic acid synthesis (n=24), linked, N-acetylglucosamine substituted, encoded by 411479.1.peg.2347 or 411479.1.peg.2583 or 411479.1.peg.2744 or 411479.1.peg.2891.
- H+ + NADPH + UDP-N-acetyl-3-O-(1-carboxyvinyl)-D-glucosamine => NADP+ + UDP-N-acetylmuramate in the cytosol. UDP-N-acetylenolpyruvoylglucosamine reductase (EC 1.3.1.98), encoded by 411479.1.peg.3804.
- Farnesyl diphosphate + 8 Isopentenyl diphosphate => 8 Diphosphate + Undecaprenyl diphosphate in the cytosol. Undecaprenyl diphosphate synthase (EC 2.5.1, 2.5.1.31, 2.5.1.), no gene assigned.
- 2-Octaprenyl-6-methoxy-1,4-benzoquinone + S-Adenosyl-L-methionine => 2-Octaprenyl-3-methyl-6-methoxy-1,4-benzoquinone + S-Adenosyl-L-homocysteine + H+ in the cytosol. URFGTT (EC 2.1.1.163, 2.1.1.201), encoded by 411479.1.peg.74.

Genes: 411479.1.peg.2347, 411479.1.peg.2583, 411479.1.peg.2744, 411479.1.peg.2891, 411479.1.peg.3485, 411479.1.peg.2216, 411479.1.peg.2008, 411479.1.peg.3885, 411479.1.peg.3344, 411479.10.peg.3185, 411479.1.peg.908, 411479.1.peg.1960, 411479.1.peg.3343, 411479.1.peg.3348, 411479.1.peg.3345, 411479.1.peg.3349, 411479.1.peg.3804, 411479.1.peg.796, 411479.1.peg.210, 411479.1.peg.616, 411479.1.peg.74

Subsystem: Cell wall biosynthesis